One subsystem of AGORA 1.03 Clostridium botulinum Bf, a genome-scale metabolic model of Clostridium botulinum Bf: 181 reactions and 159 genes (part 1 of 2).

1. 1,2 diacylglycerol transport (extracellular to cytoplasm, n-C18:0)
   1,2-Diacyl-sn-glycerol (dioctadecanoyl, n-C18:0) [extracellular space] -> 1,2-Diacyl-sn-glycerol (dioctadecanoyl, n-C18:0) [cytosol]

2. meso-2,6-Diaminoheptanedioate transport via proton symport, reversible
   meso-2,6-Diaminoheptanedioate [extracellular space] + H+ [extracellular space] <-> meso-2,6-Diaminoheptanedioate [cytosol] + H+ [cytosol]

3. 4-aminobenzoic acid transport via proton symport
   4-Aminobenzoate [extracellular space] + H+ [extracellular space] -> 4-Aminobenzoate [cytosol] + H+ [cytosol]

4. 4-Hydroxyphenylpropionyl-CoA:4-Hydroxyphenyllactate CoA-transferase
   (R)-3-(4-Hydroxyphenyl)lactate + (R)-3-(4-Hydroxyphenyl)propionyl-CoA <-> (R)-3-(4-Hydroxyphenyl)lactyl-CoA + (R)-3-(4-Hydroxyphenyl)propionate  (cytosol)
   Genes: 445336.4.peg.2322

5. 4-Hydroxyphenylpropanoate transport via proton symport, reversible
   H+ [cytosol] + (R)-3-(4-Hydroxyphenyl)propionate [cytosol] <-> H+ [extracellular space] + (R)-3-(4-Hydroxyphenyl)propionate [extracellular space]
   Genes: 445336.4.peg.2315

6. Acetaldehyde Reversible Transport
   acetaldehyde [extracellular space] <-> acetaldehyde [cytosol]

7. N-Acetyl-D-glucosamine transport via PEP:Pyr PTS
   N-acetyl-D-glucosamine [extracellular space] + Phosphoenolpyruvate [cytosol] -> N-acetyl-D-glucosamine 6-phosphate(2-) [cytosol] + pyruvate [cytosol]
   Genes: (g.1519.peg.1201 or g.1519.peg.2955) and (g.1519.peg.3656) and (g.1519.peg.1201 or g.1519.peg.2955)

8. Acetate Reversible Transport via Proton Symport
   acetate [extracellular space] + H+ [extracellular space] <-> acetate [cytosol] + H+ [cytosol]

9. Adenosine Transport Cnt3
   Adenosine [extracellular space] + H+ [extracellular space] <-> Adenosine [cytosol] + H+ [cytosol]
   Genes: g.1519.peg.1009

10. Adenosylcobalamin transport via ABC system
   Adenosylcobalamin [extracellular space] + ATP [cytosol] + H2O [cytosol] -> Adenosylcobalamin [cytosol] + ADP [cytosol] + H+ [cytosol] + phosphate [cytosol]
   Genes: (g.1519.peg.2495 or g.1519.peg.729 or g.1519.peg.3021) and (g.1519.peg.3127 or g.1519.peg.2909 or g.1519.peg.993 or g.1519.peg.2382) and (g.1519.peg.142 or g.1519.peg.2772 or g.1519.peg.3400)

11. L-alanyl-L-aspartate transport via ABC system
   L-alanyl-L-aspartate [extracellular space] + ATP [cytosol] + H2O [cytosol] -> ADP [cytosol] + L-alanyl-L-aspartate [cytosol] + H+ [cytosol] + phosphate [cytosol]
   Genes: ((g.1519.peg.2636 or g.1519.peg.1971)) or ((g.1519.peg.1223 or g.1519.peg.2725 or g.1519.peg.879)) or ((g.1519.peg.2762 or g.1519.peg.1093)) or ((g.1519.peg.1672)) or ((g.1519.peg.2399 or g.1519.peg.1571 or g.1519.peg.622 or g.1519.peg.2595 or g.1519.peg.1984))

12. L-alanyl-L-glutamine transport via ABC system
   L-alanyl-L-glutamine [extracellular space] + ATP [cytosol] + H2O [cytosol] -> ADP [cytosol] + L-alanyl-L-glutamine [cytosol] + H+ [cytosol] + phosphate [cytosol]
   Genes: ((g.1519.peg.1971 or g.1519.peg.2636)) or ((g.1519.peg.1223 or g.1519.peg.2725 or g.1519.peg.879)) or ((g.1519.peg.2762 or g.1519.peg.1093)) or ((g.1519.peg.1672)) or ((g.1519.peg.1984 or g.1519.peg.2595 or g.1519.peg.622 or g.1519.peg.1571 or g.1519.peg.2399))

13. L-alanyl-L-glutamate transport via ABC system
   L-alanyl-L-glutamate [extracellular space] + ATP [cytosol] + H2O [cytosol] -> ADP [cytosol] + L-alanyl-L-glutamate [cytosol] + H+ [cytosol] + phosphate [cytosol]
   Genes: ((g.1519.peg.1971 or g.1519.peg.2636)) or ((g.1519.peg.2725 or g.1519.peg.1223 or g.1519.peg.879)) or ((g.1519.peg.2762 or g.1519.peg.1093)) or ((g.1519.peg.1672)) or ((g.1519.peg.622 or g.1519.peg.1571 or g.1519.peg.2399 or g.1519.peg.2595 or g.1519.peg.1984))

14. L-alanylglycine transport via ABC system
   L-alanylglycine [extracellular space] + ATP [cytosol] + H2O [cytosol] -> ADP [cytosol] + L-alanylglycine [cytosol] + H+ [cytosol] + phosphate [cytosol]
   Genes: ((g.1519.peg.2636 or g.1519.peg.1971)) or ((g.1519.peg.879 or g.1519.peg.1223 or g.1519.peg.2725)) or ((g.1519.peg.2762 or g.1519.peg.1093)) or ((g.1519.peg.1672)) or ((g.1519.peg.2399 or g.1519.peg.1571 or g.1519.peg.622 or g.1519.peg.2595 or g.1519.peg.1984))

15. L-alanyl-L-histidine transport via ABC system
   L-alanyl-L-histidine [extracellular space] + ATP [cytosol] + H2O [cytosol] -> ADP [cytosol] + L-alanyl-L-histidine [cytosol] + H+ [cytosol] + phosphate [cytosol]
   Genes: ((g.1519.peg.2636 or g.1519.peg.1971)) or ((g.1519.peg.879 or g.1519.peg.1223 or g.1519.peg.2725)) or ((g.1519.peg.2762 or g.1519.peg.1093)) or ((g.1519.peg.1672)) or ((g.1519.peg.622 or g.1519.peg.1571 or g.1519.peg.2399 or g.1519.peg.2595 or g.1519.peg.1984))

16. L-alanyl-L-leucine transport via ABC system
   L-alanyl-L-leucine [extracellular space] + ATP [cytosol] + H2O [cytosol] -> ADP [cytosol] + L-alanyl-L-leucine [cytosol] + H+ [cytosol] + phosphate [cytosol]
   Genes: ((g.1519.peg.1971 or g.1519.peg.2636)) or ((g.1519.peg.879 or g.1519.peg.2725 or g.1519.peg.1223)) or ((g.1519.peg.2762 or g.1519.peg.1093)) or ((g.1519.peg.1672)) or ((g.1519.peg.2595 or g.1519.peg.1984 or g.1519.peg.1571 or g.1519.peg.2399 or g.1519.peg.622))

17. L-alanyl-L-threonine transport via ABC system
   L-alanyl-L-threonine [extracellular space] + ATP [cytosol] + H2O [cytosol] -> ADP [cytosol] + L-alanyl-L-threonine [cytosol] + H+ [cytosol] + phosphate [cytosol]
   Genes: ((g.1519.peg.2636 or g.1519.peg.1971)) or ((g.1519.peg.879 or g.1519.peg.2725 or g.1519.peg.1223)) or ((g.1519.peg.2762 or g.1519.peg.1093)) or ((g.1519.peg.1672)) or ((g.1519.peg.2399 or g.1519.peg.1571 or g.1519.peg.622 or g.1519.peg.1984 or g.1519.peg.2595))

18. L-Alanine Reversible Transport via Proton Symport
   L-alanine [extracellular space] + H+ [extracellular space] <-> L-alanine [cytosol] + H+ [cytosol]

19. Alanine-Sodium symporter
   L-alanine [extracellular space] + Sodium [extracellular space] <-> L-alanine [cytosol] + Sodium [cytosol]
   Genes: g.1519.peg.730

20. Allatoin transport in via proton symport
   Allantoin [extracellular space] + H+ [extracellular space] <-> Allantoin [cytosol] + H+ [cytosol]
   Genes: g.1519.peg.1141

21. AMP transport in via proton symport, irreversible
   AMP [extracellular space] + H+ [extracellular space] -> AMP [cytosol] + H+ [cytosol]

22. arbutin transport via PEP:Pyr PTS
   Arbutin [extracellular space] + Phosphoenolpyruvate [cytosol] -> Arbutin 6-phosphate [cytosol] + pyruvate [cytosol]
   Genes: (g.1519.peg.1427) and (g.1519.peg.3656) and (g.1519.peg.1427) and (g.1519.peg.1427)

23. L arginine transport in via proton symport
   L-argininium(1+) [extracellular space] + H+ [extracellular space] -> L-argininium(1+) [cytosol] + H+ [cytosol]

24. Y+Lat2 Utilized Transport
   L-argininium(1+) [extracellular space] + Ornithine [cytosol] <-> L-argininium(1+) [cytosol] + Ornithine [extracellular space]
   Genes: g.1519.peg.2484 or g.1519.peg.412

25. arsenobetaine transport in via proton symport
   Arsenobetaine [extracellular space] + H+ [extracellular space] <-> Arsenobetaine [cytosol] + H+ [cytosol]
   Genes: g.1519.peg.340

26. L-asparagine reversible transport via proton symport
   L-asparagine [extracellular space] + H+ [extracellular space] <-> L-asparagine [cytosol] + H+ [cytosol]

27. arsenite transport via diffusion
   arsenite [extracellular space] <-> arsenite [cytosol]
   Genes: g.1519.peg.1728

28. Arsenate transport via permease
   arsenate [extracellular space] <-> arsenate [cytosol]
   Genes: g.1519.peg.1728

29. L-aspartate reversible transport via proton symport
   L-aspartate(1-) [extracellular space] + H+ [extracellular space] <-> L-aspartate(1-) [cytosol] + H+ [cytosol]

30. Biotin transport via ABC system
   ATP [cytosol] + Biotin [extracellular space] + H2O [cytosol] -> ADP [cytosol] + Biotin [cytosol] + H+ [cytosol] + phosphate [cytosol]
   Genes: g.1519.peg.1016 or g.1519.peg.984

31. butanesulfonate transport via ABC system
   ATP [cytosol] + butanesulfonate [extracellular space] + H2O [cytosol] -> ADP [cytosol] + butanesulfonate [cytosol] + H+ [cytosol] + phosphate [cytosol]
   Genes: g.1519.peg.2550

32. Butyrate Transport via Proton Symport, Reversible
   butyrate [extracellular space] + H+ [extracellular space] <-> butyrate [cytosol] + H+ [cytosol]

33. Lysine/Cadaverine antiporter
   1,5-Diaminopentane [cytosol] + H+ [extracellular space] + L-lysinium(1+) [extracellular space] <-> 1,5-Diaminopentane [extracellular space] + H+ [cytosol] + L-lysinium(1+) [cytosol]
   Genes: g.1519.peg.1254 or g.1519.peg.1725

34. L-lysine reversible transport via proton symport
   H+ [extracellular space] + L-lysinium(1+) [extracellular space] <-> H+ [cytosol] + L-lysinium(1+) [cytosol]
   Genes: g.1519.peg.3807

35. Calcium transport via proton antiport, irreversible
   calcium(2+) [extracellular space] + H+ [cytosol] -> calcium(2+) [cytosol] + H+ [extracellular space]
   Genes: unknown gene

36. Cob(1)alamin transport via ABC system, EC 3.6.3.33
   ATP [cytosol] + Cob(I)alamin [extracellular space] + H2O [cytosol] -> ADP [cytosol] + Cob(I)alamin [cytosol] + H+ [cytosol] + phosphate [cytosol]
   Genes: (g.1519.peg.3021 or g.1519.peg.729 or g.1519.peg.2495) and (g.1519.peg.3400 or g.1519.peg.142 or g.1519.peg.2772) and (g.1519.peg.2909 or g.1519.peg.3127 or g.1519.peg.2382 or g.1519.peg.993)

37. Cob(II)alamin transport via ABC system
   ATP [cytosol] + Cob(II)alamin [extracellular space] + H2O [cytosol] -> ADP [cytosol] + Cob(II)alamin [cytosol] + H+ [cytosol] + phosphate [cytosol]
   Genes: (g.1519.peg.3021 or g.1519.peg.729 or g.1519.peg.2495) and (g.1519.peg.3400 or g.1519.peg.142 or g.1519.peg.2772) and (g.1519.peg.3127 or g.1519.peg.2909 or g.1519.peg.2382 or g.1519.peg.993)

38. cadmium transport out via ABC system, EC 3.6.3.3, 3.6.3.46
   ATP [cytosol] + Cadmium [cytosol] + H2O [cytosol] -> ADP [cytosol] + Cadmium [extracellular space] + H+ [cytosol] + phosphate [cytosol]
   Genes: g.1519.peg.1080 or g.1519.peg.928

39. cellobiose transport via PEPPyr PTS
   cellobiose [extracellular space] + Phosphoenolpyruvate [cytosol] -> 6-Phospho-beta-D-glucosyl-(1,4)-D-glucose [cytosol] + pyruvate [cytosol]
   Genes: ((g.1519.peg.3135 or g.1519.peg.3103)) or ((g.1519.peg.3344))

40. L-cysteinylglycine transport via ABC system
   ATP [cytosol] + L-cysteinylglycine [extracellular space] + H2O [cytosol] -> ADP [cytosol] + L-cysteinylglycine [cytosol] + H+ [cytosol] + phosphate [cytosol]
   Genes: ((g.1519.peg.1971 or g.1519.peg.2636)) or ((g.1519.peg.879 or g.1519.peg.2725 or g.1519.peg.1223)) or ((g.1519.peg.1093 or g.1519.peg.2762)) or ((g.1519.peg.1672)) or ((g.1519.peg.2399 or g.1519.peg.1571 or g.1519.peg.622 or g.1519.peg.1984 or g.1519.peg.2595))

41. choline transport via proton symport, reversible
   Choline [extracellular space] + H+ [extracellular space] <-> Choline [cytosol] + H+ [cytosol]

42. CO2 Transporter via Diffusion
   CO2 [extracellular space] <-> CO2 [cytosol]
   Genes: unknown gene

43. chromate transport out via proton antiport
   chromate [cytosol] + H+ [extracellular space] <-> chromate [extracellular space] + H+ [cytosol]
   Genes: g.1519.peg.1404 or g.1519.peg.1576

44. cytosine transport in via proton symport
   cytosine [extracellular space] + H+ [extracellular space] -> cytosine [cytosol] + H+ [cytosol]
   Genes: g.1519.peg.1141

45. L-cysteine reversible transport via proton symport
   L-cysteine [extracellular space] + H+ [extracellular space] <-> L-cysteine [cytosol] + H+ [cytosol]

46. Cytidine Transport in via Proton Symport, Reversible
   Cytidine [extracellular space] + H+ [extracellular space] <-> Cytidine [cytosol] + H+ [cytosol]
   Genes: g.1519.peg.1009

47. deoxyadenosine transport in via proton symport reversible
   2-deoxyadenosine [extracellular space] + H+ [extracellular space] <-> 2-deoxyadenosine [cytosol] + H+ [cytosol]
   Genes: g.1519.peg.1009

48. deoxycytidine transport in via proton symport reversible
   Deoxycytidine [extracellular space] + H+ [extracellular space] <-> Deoxycytidine [cytosol] + H+ [cytosol]
   Genes: g.1519.peg.1009

49. deoxyguanosine transport in via proton symport
   Deoxyguanosine [extracellular space] + H+ [extracellular space] -> Deoxyguanosine [cytosol] + H+ [cytosol]
   Genes: g.1519.peg.1009

50. deoxyinosine transport in via proton symport
   Deoxyinosine [extracellular space] + H+ [extracellular space] -> Deoxyinosine [cytosol] + H+ [cytosol]
   Genes: g.1519.peg.1009

51. Deoxyribose transport via ABC system
   ATP [cytosol] + 2-deoxy-D-ribose [extracellular space] + H2O [cytosol] -> ADP [cytosol] + 2-deoxy-D-ribose [cytosol] + H+ [cytosol] + phosphate [cytosol]
   Genes: (g.1519.peg.876) and (g.1519.peg.3612 or g.1519.peg.882) and (g.1519.peg.521)

52. deoxyuridine transport in via proton symport
   Deoxyuridine [extracellular space] + H+ [extracellular space] -> Deoxyuridine [cytosol] + H+ [cytosol]
   Genes: g.1519.peg.1009

53. D-Lactate Transport via Proton Symport
   H+ [extracellular space] + (R)-lactate [extracellular space] <-> H+ [cytosol] + (R)-lactate [cytosol]

54. ethanesulfonate transport via ABC system
   ATP [cytosol] + ethanesulfonate [extracellular space] + H2O [cytosol] -> ADP [cytosol] + ethanesulfonate [cytosol] + H+ [cytosol] + phosphate [cytosol]
   Genes: g.1519.peg.2550

55. Ethanol Reversible Transport
   ethanol [extracellular space] <-> ethanol [cytosol]

56. iron (II) transport via ABC system
   ATP [cytosol] + Fe2+ [extracellular space] + H2O [cytosol] -> ADP [cytosol] + Fe2+ [cytosol] + H+ [cytosol] + phosphate [cytosol]
   Genes: g.1519.peg.278 or g.1519.peg.1526 or g.1519.peg.1648 or g.1519.peg.390

57. iron (III) transport via ABC system, EC 3.6.3.30
   ATP [cytosol] + Fe3+ [extracellular space] + H2O [cytosol] -> ADP [cytosol] + Fe3+ [cytosol] + H+ [cytosol] + phosphate [cytosol]
   Genes: unknown gene

58. iron (III) dicitrate transport via ABC system
   ATP [cytosol] + 2 Citrate [extracellular space] + Fe3+ [extracellular space] + H2O [cytosol] -> ADP [cytosol] + 2 Citrate [cytosol] + Fe3+ [cytosol] + H+ [cytosol] + phosphate [cytosol]
   Genes: ((g.1519.peg.1377 or g.1519.peg.1548 or g.1519.peg.1509)) or ((g.1519.peg.1288 or g.1519.peg.1564))

59. formate transport in via proton symport
   Formate [extracellular space] + H+ [extracellular space] <-> Formate [cytosol] + H+ [cytosol]

60. D-fructose transport via PEP:Pyr PTS
   D-Fructose [extracellular space] + Phosphoenolpyruvate [cytosol] -> D-Fructose 1-phosphate [cytosol] + pyruvate [cytosol]
   Genes: g.1519.peg.3656

61. Galactitol transport via PEP:Pyr PTS
   galactitol [extracellular space] + Phosphoenolpyruvate [cytosol] -> Galactitol 1-phosphate [cytosol] + pyruvate [cytosol]
   Genes: g.1519.peg.3656

62. D-galactose transport via ABC system, EC 3.6.3.17
   ATP [cytosol] + D-Galactose [extracellular space] + H2O [cytosol] -> ADP [cytosol] + D-Galactose [cytosol] + H+ [cytosol] + phosphate [cytosol]

63. D-glucosamine transport via PEP:Pyr PTS
   D-Glucosamine [extracellular space] + Phosphoenolpyruvate [cytosol] -> D-Glucosamine 6-phosphate [cytosol] + pyruvate [cytosol]
   Genes: g.1519.peg.3656

64. Glycoaldehydye reversible transport
   glycolaldehyde [extracellular space] <-> glycolaldehyde [cytosol]

65. D-glucose transport via ABC system, EC 3.6.3.17
   ATP [cytosol] + D-glucose [extracellular space] + H2O [cytosol] -> ADP [cytosol] + D-glucose [cytosol] + H+ [cytosol] + phosphate [cytosol]

66. D-glucose transport via PEP:Pyr PTS
   D-glucose [extracellular space] + Phosphoenolpyruvate [cytosol] -> D-Glucose 6-phosphate [cytosol] + pyruvate [cytosol]
   Genes: ((g.1519.peg.2167) and (g.1519.peg.3621 or g.1519.peg.2167 or g.1519.peg.2029) and (g.1519.peg.2167)) or ((g.1519.peg.2167) and (g.1519.peg.3656) and (g.1519.peg.2167 or g.1519.peg.3621 or g.1519.peg.2029) and (g.1519.peg.2167)) or ((g.1519.peg.119 or g.1519.peg.3405 or g.1519.peg.3294 or g.1519.peg.3163) and (g.1519.peg.3163 or g.1519.peg.3294 or g.1519.peg.3405 or g.1519.peg.119))

67. L-glutamine transport via ABC system, EC 3.6.3.21
   ATP [cytosol] + L-glutamine [extracellular space] + H2O [cytosol] -> ADP [cytosol] + L-glutamine [cytosol] + H+ [cytosol] + phosphate [cytosol]
   Genes: g.1519.peg.2156

68. L-glutamine reversible transport via proton symport
   L-glutamine [extracellular space] + H+ [extracellular space] <-> L-glutamine [cytosol] + H+ [cytosol]

69. L-glutamate transport via proton symport, reversible
   L-glutamate(1-) [extracellular space] + H+ [extracellular space] <-> L-glutamate(1-) [cytosol] + H+ [cytosol]
   Genes: g.1519.peg.3345 or g.1519.peg.1445 or g.1519.peg.3049

70. Glycyl-L-asparagine transport via ABC system
   ATP [cytosol] + Glycyl-L-asparagine [extracellular space] + H2O [cytosol] -> ADP [cytosol] + Glycyl-L-asparagine [cytosol] + H+ [cytosol] + phosphate [cytosol]
   Genes: ((g.1519.peg.2636 or g.1519.peg.1971)) or ((g.1519.peg.879 or g.1519.peg.2725 or g.1519.peg.1223)) or ((g.1519.peg.1093 or g.1519.peg.2762)) or ((g.1519.peg.1672)) or ((g.1519.peg.2595 or g.1519.peg.1984 or g.1519.peg.622 or g.1519.peg.2399 or g.1519.peg.1571))

71. Glycyl-L-aspartate transport via ABC system
   ATP [cytosol] + Glycyl-L-aspartate [extracellular space] + H2O [cytosol] -> ADP [cytosol] + Glycyl-L-aspartate [cytosol] + H+ [cytosol] + phosphate [cytosol]
   Genes: ((g.1519.peg.1971 or g.1519.peg.2636)) or ((g.1519.peg.2725 or g.1519.peg.1223 or g.1519.peg.879)) or ((g.1519.peg.2762 or g.1519.peg.1093)) or ((g.1519.peg.1672)) or ((g.1519.peg.2595 or g.1519.peg.1984 or g.1519.peg.2399 or g.1519.peg.1571 or g.1519.peg.622))

72. Glycine betaine transport via ABC system
   ATP [cytosol] + glycine betaine [extracellular space] + H2O [cytosol] -> ADP [cytosol] + glycine betaine [cytosol] + H+ [cytosol] + phosphate [cytosol]
   Genes: g.1519.peg.2345

73. Glycine betaine transport via proton symport, reversible
   glycine betaine [extracellular space] + H+ [extracellular space] <-> glycine betaine [cytosol] + H+ [cytosol]
   Genes: g.1519.peg.340

74. sn-Glycerol 3-phosphate transport via ABC system, EC 3.6.3.20
   ATP [cytosol] + Glycerol 3-phosphate [extracellular space] + H2O [cytosol] -> ADP [cytosol] + Glycerol 3-phosphate [cytosol] + H+ [cytosol] + phosphate [cytosol]
   Genes: g.1519.peg.980 or g.1519.peg.107

75. glycerol-3-phosphate transport in via proton symport irreversible
   Glycerol 3-phosphate [extracellular space] + H+ [extracellular space] -> Glycerol 3-phosphate [cytosol] + H+ [cytosol]
   Genes: g.1519.peg.258 or g.1519.peg.715

76. Gly-Cys ABC transporter
   ATP [cytosol] + Gly-Cys [extracellular space] + H2O [cytosol] -> ADP [cytosol] + Gly-Cys [cytosol] + H+ [cytosol] + phosphate [cytosol]
   Genes: ((g.1519.peg.1971 or g.1519.peg.2636)) or ((g.1519.peg.1223 or g.1519.peg.2725 or g.1519.peg.879)) or ((g.1519.peg.1093 or g.1519.peg.2762)) or ((g.1519.peg.1672)) or ((g.1519.peg.1571 or g.1519.peg.2399 or g.1519.peg.622 or g.1519.peg.1984 or g.1519.peg.2595))

77. Glycerol Transport via Channel
   Glycerol [cytosol] <-> Glycerol [extracellular space]
   Genes: g.1519.peg.255

78. Glycyl-L-glutamine transport via ABC system
   ATP [cytosol] + Glycyl-L-glutamine [extracellular space] + H2O [cytosol] -> ADP [cytosol] + Glycyl-L-glutamine [cytosol] + H+ [cytosol] + phosphate [cytosol]
   Genes: ((g.1519.peg.2636 or g.1519.peg.1971)) or ((g.1519.peg.1223 or g.1519.peg.2725 or g.1519.peg.879)) or ((g.1519.peg.2762 or g.1519.peg.1093)) or ((g.1519.peg.1672)) or ((g.1519.peg.2595 or g.1519.peg.1984 or g.1519.peg.1571 or g.1519.peg.2399 or g.1519.peg.622))

79. Glycyl-L-glutamate transport via ABC system
   ATP [cytosol] + Glycyl-L-glutamate [extracellular space] + H2O [cytosol] -> ADP [cytosol] + Glycyl-L-glutamate [cytosol] + H+ [cytosol] + phosphate [cytosol]
   Genes: ((g.1519.peg.1971 or g.1519.peg.2636)) or ((g.1519.peg.879 or g.1519.peg.2725 or g.1519.peg.1223)) or ((g.1519.peg.1093 or g.1519.peg.2762)) or ((g.1519.peg.1672)) or ((g.1519.peg.1984 or g.1519.peg.2595 or g.1519.peg.622 or g.1519.peg.1571 or g.1519.peg.2399))

80. Transport of Glycylleucine by the Apical Pept1 Amino Acid Transporters
   Glycylleucine [extracellular space] + H+ [extracellular space] -> Glycylleucine [cytosol] + H+ [cytosol]
   Genes: ((g.1519.peg.1971 or g.1519.peg.2636)) or ((g.1519.peg.2725 or g.1519.peg.1223 or g.1519.peg.879)) or ((g.1519.peg.2762 or g.1519.peg.1093)) or ((g.1519.peg.1672)) or ((g.1519.peg.2595 or g.1519.peg.1984 or g.1519.peg.2399 or g.1519.peg.1571 or g.1519.peg.622))

81. Glycyl-L-methionine transport via ABC system
   ATP [cytosol] + Glycyl-L-methionine [extracellular space] + H2O [cytosol] -> ADP [cytosol] + Glycyl-L-methionine [cytosol] + H+ [cytosol] + phosphate [cytosol]
   Genes: ((g.1519.peg.1971 or g.1519.peg.2636)) or ((g.1519.peg.879 or g.1519.peg.2725 or g.1519.peg.1223)) or ((g.1519.peg.1093 or g.1519.peg.2762)) or ((g.1519.peg.1672)) or ((g.1519.peg.2595 or g.1519.peg.1984 or g.1519.peg.622 or g.1519.peg.2399 or g.1519.peg.1571))

82. Glycyl-L-phenylalanine transport via ABC system
   ATP [cytosol] + Glycylphenylalanine [extracellular space] + H2O [cytosol] -> ADP [cytosol] + Glycylphenylalanine [cytosol] + H+ [cytosol] + phosphate [cytosol]
   Genes: ((g.1519.peg.2636 or g.1519.peg.1971)) or ((g.1519.peg.879 or g.1519.peg.2725 or g.1519.peg.1223)) or ((g.1519.peg.2762 or g.1519.peg.1093)) or ((g.1519.peg.1672)) or ((g.1519.peg.1984 or g.1519.peg.2595 or g.1519.peg.622 or g.1519.peg.1571 or g.1519.peg.2399))

Subsystem: Transport, extracellular